tarmodelcandida_based on seq (hongzhonglu/AlphaGEM): Transport [c, g]
Organism: an organism or community that the file does not name
17 reactions and 5 genes.

1. GDP-mannose antiport (r_1165)
   GDP-alpha-D-mannose [cytosol] + GMP [Golgi apparatus] → GDP-alpha-D-mannose [Golgi apparatus] + GMP [cytosol]
   Genes: Q5A477
   Evidence: PMID 9395539
   MetaNetX MNXR100090

2. GDP-alpha-D-mannose transport (r_1803)
   GDP-alpha-D-mannose [cytosol] ⇌ GDP-alpha-D-mannose [Golgi apparatus]
   Genes: Q5A477
   MetaNetX MNXR131177

3. UDPgalactose transport (r_1271)
   UDP-D-galactose [cytosol] → UDP-D-galactose [Golgi apparatus]
   Genes: Q5ADN8
   Evidence: PMID 11284009
   MetaNetX MNXR105061

4. GDP transport (r_1801)
   GDP [Golgi apparatus] ⇌ GDP [cytosol]
   MetaNetX MNXR100096

5. H+ diffusion (r_1826)
   H+ [cytosol] ⇌ H+ [Golgi apparatus]
   MetaNetX MNXR100765

6. water diffusion (r_2095)
   H2O [cytosol] ⇌ H2O [Golgi apparatus]
   MetaNetX MNXR98641

7. ceramide transport (r_4051)
   ceramide backbone [Golgi apparatus] → ceramide backbone [cytosol]
   Note: pseudo-reaction part of the SLIMEr formalism (PR #112); units in mg/gDWh

8. inositol phosphomannosylinositol phosphoceramide transport (r_4052)
   inositol phosphomannosylinositol phosphoceramide backbone [Golgi apparatus] → inositol phosphomannosylinositol phosphoceramide backbone [cytosol]
   Note: pseudo-reaction part of the SLIMEr formalism (PR #112); units in mg/gDWh

9. inositol-P-ceramide transport (r_4053)
   inositol-P-ceramide backbone [Golgi apparatus] → inositol-P-ceramide backbone [cytosol]
   Note: pseudo-reaction part of the SLIMEr formalism (PR #112); units in mg/gDWh

10. mannosylinositol phosphorylceramide transport (r_4054)
   mannosylinositol phosphorylceramide backbone [Golgi apparatus] → mannosylinositol phosphorylceramide backbone [cytosol]
   Note: pseudo-reaction part of the SLIMEr formalism (PR #112); units in mg/gDWh

11. Calcium-transporting ATPase 2 (EC 3.6.3.8) (Golgi Ca(2+)-ATPase) (r_4238)
   H2O [Golgi apparatus] + Ca(2+) [cytosol] + ATP [Golgi apparatus] → H+ [Golgi apparatus] + phosphate [Golgi apparatus] + Ca(2+) [Golgi apparatus] + ADP [Golgi apparatus]
   Genes: A0A1D8PQK6
   Note: added after new annotation (PR #142)

12. Anion/proton exchange transporter GEF1 (CLC protein GEF1) (ClC-A) (ClC-Y1) (Voltage-gated chloride channel) [Cleaved into: GEF1 N-terminal; GEF1 C-terminal] (r_4263)
   chloride [Golgi apparatus] ⇌ chloride [cytosol]
   Genes: A0A1D8PJZ9
   Note: added after new annotation (PR #142)

13. Copper-transporting ATPase (EC 3.6.3.54) (Cu(2+)-ATPase) (r_4334)
   ATP [cytosol] + H2O [cytosol] + Cu2(+) [cytosol] → ADP [cytosol] + H+ [cytosol] + phosphate [cytosol] + Cu2(+) [Golgi apparatus]
   Genes: A0A1D8PEI4
   Note: added after new annotation (PR #142)

14. phosphate transport (r_4607)
   phosphate [cytosol] ⇌ phosphate [Golgi apparatus]
   MetaNetX MNXR102871
   Note: added after Gapfilling (PR #185); rhea:32823; unknown transporter

15. UDP transport (r_4609)
   UDP [cytosol] ⇌ UDP [Golgi apparatus]
   MetaNetX MNXR105076
   Note: added after Gapfilling (PR #185); unknown transporter

16. UMP transport (r_4611)
   UMP [cytosol] ⇌ UMP [Golgi apparatus]
   MetaNetX MNXR105127
   Note: added after Gapfilling (PR #185); rhea:27926; unknown transporter

17. UDP-N-acetyl-alpha-D-glucosamine transport (r_4628)
   UDP-N-acetyl-alpha-D-glucosamine [cytosol] ⇌ UDP-N-acetyl-alpha-D-glucosamine [Golgi apparatus]
   MetaNetX MNXR105021
   Note: added after Gapfilling (PR #185); seed:rxn09342; unknown transporter

Genes: Q5A477, Q5ADN8, A0A1D8PQK6, A0A1D8PJZ9, A0A1D8PEI4